Pathway: Carbon metabolism - Burkholderia pseudomallei NCTC 13179
KEGG pathway bpk01200
Organism: Burkholderia pseudomallei NCTC 13179 (Prokaryotes > Bacteria > Betaproteobacteria > Burkholderia)
Genes are placed on KEGG's reference pathway by orthology. The organism may not use every step.
Class: Pathway map

Carbon metabolism is the most basic aspect of life. This map presents an overall view of central carbon metabolism, where the number of carbons is shown for each compound denoted by a circle, excluding a cofactor (CoA, CoM, THF, or THMPT) that is replaced by an asterisk. The map contains carbon utilization pathways of glycolysis (map00010), pentose phosphate pathway (map00030), and citrate cycle (map00020), and six known carbon fixation pathways (map00710 and map00720) as well as some pathways of methane metabolism (map00680). The six carbon fixation pathways are: (1) reductive pentose phosphate cycle (Calvin cycle) in plants and cyanobacteria that perform oxygenic photosynthesis, (2) reductive citrate cycle in photosynthetic green sulfur bacteria and some chemolithoautotrophs, (3) 3-hydroxypropionate bi-cycle in photosynthetic green nonsulfur bacteria, two variants of 4-hydroxybutyrate pathways in Crenarchaeota called (4) hydroxypropionate-hydroxybutyrate cycle and (5) dicarboxylate-hydroxybutyrate cycle, and (6) reductive acetyl-CoA pathway in methanogenic bacteria.

## Pentose phosphate pathway (Pentose phosphate cycle) (module M00004, complete in this genome)
1) beta-D-Glucose 6-phosphate => D-Glucono-1,5-lactone 6-phosphate. beta-D-Glucose 6-phosphate + NADP+ <=> D-Glucono-1,5-lactone 6-phosphate + NADPH + H+ (R02736, EC 1.1.1.363, 1.1.1.49). Catalysed by glucose-6-phosphate 1-dehydrogenase: zwf (BBK_2340). Alternatively: beta-D-Glucose 6-phosphate + NAD+ <=> D-Glucono-1,5-lactone 6-phosphate + NADH + H+ (R10907, EC 1.1.1.363). Catalysed by glucose-6-phosphate 1-dehydrogenase: zwf.
2) D-Glucono-1,5-lactone 6-phosphate => 6-Phospho-D-gluconate. D-Glucono-1,5-lactone 6-phosphate + H2O <=> 6-Phospho-D-gluconate (R02035, EC 3.1.1.31). Catalysed by 6-phosphogluconolactonase: BBK_2339; 6-phosphogluconolactonase: BBK_407.
3) 6-Phospho-D-gluconate => D-Ribulose 5-phosphate. 6-Phospho-D-gluconate + NADP+ <=> D-Ribulose 5-phosphate + CO2 + NADPH + H+ (R01528, EC 1.1.1.44). Catalysed by 6-phosphogluconate dehydrogenase: gnd (BBK_4471). Alternatively: 6-Phospho-D-gluconate + NAD+ <=> D-Ribulose 5-phosphate + CO2 + NADH + H+ (R10221, EC 1.1.1.343). Catalysed by 6-phosphogluconate dehydrogenase: gnd.
4) D-Ribulose 5-phosphate <=> D-Xylulose 5-phosphate (R01529, EC 5.1.3.1). Catalysed by ribulose-phosphate 3-epimerase: rpe (BBK_1864).
5) From the product of step 3: D-Ribulose 5-phosphate <=> D-Ribose 5-phosphate. D-Ribose 5-phosphate <=> D-Ribulose 5-phosphate (R01056, EC 5.3.1.6). Catalysed by ribose 5-phosphate isomerase A: rpiA (BBK_3366); ribose 5-phosphate isomerase B: rpiB (BBK_5454).
6) D-Ribose 5-phosphate + D-Xylulose 5-phosphate <=> Sedoheptulose 7-phosphate + D-Glyceraldehyde 3-phosphate. Sedoheptulose 7-phosphate + D-Glyceraldehyde 3-phosphate <=> D-Ribose 5-phosphate + D-Xylulose 5-phosphate (R01641, EC 2.2.1.1). Catalysed by transketolase: tkt (BBK_1969), BBK_2737, BBK_2738.
7) Sedoheptulose 7-phosphate + D-Glyceraldehyde 3-phosphate <=> D-Erythrose 4-phosphate + D-Fructose 6-phosphate (R08575, EC 2.2.1.2). Catalysed by transaldolase: tal (BBK_421).
8) D-Erythrose 4-phosphate + D-Xylulose 5-phosphate <=> D-Fructose 6-phosphate + D-Glyceraldehyde 3-phosphate. D-Fructose 6-phosphate + D-Glyceraldehyde 3-phosphate <=> D-Erythrose 4-phosphate + D-Xylulose 5-phosphate (R01067, EC 2.2.1.1). Catalysed by transketolase: tkt, BBK_2737, BBK_2738.
9) D-Fructose 6-phosphate <=> alpha-D-Glucose 6-phosphate. alpha-D-Glucose 6-phosphate <=> D-Fructose 6-phosphate (R13199, EC 5.3.1.9). Catalysed by glucose-6-phosphate isomerase: BBK_2908.
10) alpha-D-Glucose 6-phosphate <=> beta-D-Glucose 6-phosphate (R02739, EC 5.3.1.9). Catalysed by glucose-6-phosphate isomerase: BBK_2908.

## Glycolysis (Embden-Meyerhof pathway), glucose => pyruvate (module M00001, complete in this genome)
1) alpha-D-Glucose => alpha-D-Glucose 6-phosphate. ATP + alpha-D-Glucose <=> ADP + alpha-D-Glucose 6-phosphate (R01786, EC 2.7.1.2). Catalysed by glucokinase: glk (BBK_2338).
2) alpha-D-Glucose 6-phosphate <=> D-Fructose 6-phosphate. Reaction R13199 (BBK_2908), as in step 9 of module M00004.
3) D-Fructose 6-phosphate => D-Fructose 1,6-bisphosphate. ATP + D-Fructose 6-phosphate <=> ADP + D-Fructose 1,6-bisphosphate (R00756, EC 2.7.1.11). Catalysed by 6-phosphofructokinase 2: BBK_4697.
4) D-Fructose 1,6-bisphosphate <=> Glycerone phosphate + D-Glyceraldehyde 3-phosphate (R01068, EC 4.1.2.13). Catalysed by fructose-bisphosphate aldolase, class II: fba (BBK_709).
5) Glycerone phosphate <=> D-Glyceraldehyde 3-phosphate. D-Glyceraldehyde 3-phosphate <=> Glycerone phosphate (R01015, EC 5.3.1.1). Catalysed by triosephosphate isomerase (TIM): tpiA (BBK_325).
6) D-Glyceraldehyde 3-phosphate <=> 3-Phospho-D-glyceroyl phosphate. D-Glyceraldehyde 3-phosphate + Orthophosphate + NAD+ <=> 3-Phospho-D-glyceroyl phosphate + NADH + H+ (R01061, EC 1.2.1.12). Catalysed by glyceraldehyde 3-phosphate dehydrogenase (phosphorylating): gap (BBK_1970).
7) 3-Phospho-D-glyceroyl phosphate <=> 3-Phospho-D-glycerate. ATP + 3-Phospho-D-glycerate <=> ADP + 3-Phospho-D-glyceroyl phosphate (R01512, EC 2.7.2.3). Catalysed by phosphoglycerate kinase: BBK_711.
8) 3-Phospho-D-glycerate <=> 2-Phospho-D-glycerate. 2-Phospho-D-glycerate <=> 3-Phospho-D-glycerate (R01518, EC 5.4.2.11). Catalysed by 2,3-bisphosphoglycerate-dependent phosphoglycerate mutase: gpmA (BBK_1020); 2,3-bisphosphoglycerate-dependent phosphoglycerate mutase: BBK_2022.
9) 2-Phospho-D-glycerate <=> Phosphoenolpyruvate. 2-Phospho-D-glycerate <=> Phosphoenolpyruvate + H2O (R00658, EC 4.2.1.11). Catalysed by enolase 1/2/3: eno (BBK_2688).
10) Phosphoenolpyruvate => Pyruvate. ATP + Pyruvate <=> ADP + Phosphoenolpyruvate (R00200, EC 2.7.1.40). Catalysed by pyruvate kinase: pyk (BBK_5318), pyk (BBK_710).

## Citrate cycle (TCA cycle, Krebs cycle) (module M00009, complete in this genome)
1) Acetyl-CoA + Oxaloacetate <=> Citrate. Citrate + CoA <=> Acetyl-CoA + H2O + Oxaloacetate (R00351, EC 2.3.3.1, 2.3.3.5). Catalysed by citrate synthase: gltA (BBK_4434), BBK_616; 2-methylcitrate synthase: BBK_5401.
2) Citrate => Isocitrate. Citrate <=> cis-Aconitate + H2O (R01325, EC 4.2.1.3). Catalysed by aconitate hydratase: acnA (BBK_4445). Then: Isocitrate <=> cis-Aconitate + H2O (R01900, EC 4.2.1.3). Catalysed by aconitate hydratase: acnA. Alternatively: Citrate <=> Isocitrate (R01324, EC 4.2.1.3). Catalysed by aconitate hydratase: acnA.
3) Isocitrate => 2-Oxoglutarate. Isocitrate + NADP+ <=> Oxalosuccinate + NADPH + H+ (R01899, EC 1.1.1.42). Catalysed by isocitrate dehydrogenase: icd (BBK_608). Then: Oxalosuccinate <=> 2-Oxoglutarate + CO2 (R00268, EC 1.1.1.42). Catalysed by isocitrate dehydrogenase: icd. Alternatively: Isocitrate + NADP+ <=> 2-Oxoglutarate + CO2 + NADPH + H+ (R00267, EC 1.1.1.42). Catalysed by isocitrate dehydrogenase: icd.
4) 2-Oxoglutarate + Enzyme N6-(lipoyl)lysine => [Dihydrolipoyllysine-residue succinyltransferase] S-succinyldihydrolipoyllysine. 2-Oxoglutarate + Thiamin diphosphate <=> 3-Carboxy-1-hydroxypropyl-ThPP + CO2 (R00621, EC 1.2.4.2). Catalysed by 2-oxoglutarate dehydrogenase E1 component: sucA (BBK_3407). Then: 3-Carboxy-1-hydroxypropyl-ThPP + Enzyme N6-(lipoyl)lysine <=> [Dihydrolipoyllysine-residue succinyltransferase] S-succinyldihydrolipoyllysine + Thiamin diphosphate (R03316, EC 1.2.4.2). Catalysed by 2-oxoglutarate dehydrogenase E1 component: sucA. Alternatively: 2-Oxoglutarate + Enzyme N6-(lipoyl)lysine <=> [Dihydrolipoyllysine-residue succinyltransferase] S-succinyldihydrolipoyllysine + CO2 (R01700, EC 1.2.4.2). Catalysed by 2-oxoglutarate dehydrogenase E1 component: sucA.
5) [Dihydrolipoyllysine-residue succinyltransferase] S-succinyldihydrolipoyllysine => Succinyl-CoA + Enzyme N6-(dihydrolipoyl)lysine. Succinyl-CoA + Enzyme N6-(dihydrolipoyl)lysine <=> CoA + [Dihydrolipoyllysine-residue succinyltransferase] S-succinyldihydrolipoyllysine (R02570, EC 2.3.1.61). Catalysed by 2-oxoglutarate dehydrogenase E2 component (dihydrolipoamide succinyltransferase): sucB (BBK_3406).
6) Enzyme N6-(dihydrolipoyl)lysine => Enzyme N6-(lipoyl)lysine. Enzyme N6-(dihydrolipoyl)lysine + NAD+ <=> Enzyme N6-(lipoyl)lysine + NADH + H+ (R07618, EC 1.8.1.4). Catalysed by dihydrolipoyl dehydrogenase: lpdA (BBK_2659), lpdA (BBK_3405), lpdA (BBK_5050).
7) Succinyl-CoA <=> Succinate. ATP + Succinate + CoA <=> ADP + Orthophosphate + Succinyl-CoA (R00405, EC 6.2.1.5). Catalysed by succinyl-CoA synthetase alpha subunit: sucD (BBK_727); succinyl-CoA synthetase beta subunit: sucC (BBK_728). Alternatively: Succinyl-CoA + Acetate <=> Acetyl-CoA + Succinate (R10343, EC 2.8.3.18). Catalysed by succinyl-CoA:acetate CoA-transferase: BBK_5719.
8) Succinate <=> Fumarate. Quinone + Succinate <=> Hydroquinone + Fumarate (R02164, EC 1.3.5.1). Catalysed by succinate dehydrogenase flavoprotein subunit: sdhA (BBK_4437); succinate dehydrogenase iron-sulfur subunit: BBK_4436, BBK_5041; succinate dehydrogenase cytochrome b subunit: sdhC (BBK_4439); succinate dehydrogenase membrane anchor subunit: sdhD (BBK_4438).
9) Fumarate <=> (S)-Malate. (S)-Malate <=> Fumarate + H2O (R01082, EC 4.2.1.2). Catalysed by fumarate hydratase, class I: BBK_5592; fumarate hydratase, class II: fumC (BBK_2481).
10) (S)-Malate <=> Oxaloacetate. (S)-Malate + NAD+ <=> Oxaloacetate + NADH + H+ (R00342, EC 1.1.1.37). Catalysed by malate dehydrogenase: mdh (BBK_4441).

## Methylcitrate cycle (module M00982, complete in this genome)
1) Oxaloacetate + Propanoyl-CoA <=> 2-Methylcitrate. 2-Methylcitrate + CoA <=> Propanoyl-CoA + Oxaloacetate + H2O (R00931, EC 2.3.3.5). Catalysed by 2-methylcitrate synthase: BBK_5401.
2) 2-Methylcitrate => 2-Methyl-trans-aconitate. 2-Methylcitrate <=> 2-Methyl-trans-aconitate + H2O (R11263, EC 4.2.1.117). Catalysed by 2-methylcitrate dehydratase (2-methyl-trans-aconitate forming): acnD (BBK_5402).
3) 2-Methyl-trans-aconitate <=> (Z)-But-2-ene-1,2,3-tricarboxylate (R11264, EC 5.3.3.-). Catalysed by 2-methylaconitate isomerase: prpF (BBK_5403).
  Alternative to steps 2-3: 2-Methylcitrate => (Z)-But-2-ene-1,2,3-tricarboxylate. 2-Methylcitrate <=> (Z)-But-2-ene-1,2,3-tricarboxylate + H2O (R04424, EC 4.2.1.79). Catalysed by 2-methylcitrate dehydratase: prpD (BBK_4444), BBK_4934.
4) (Z)-But-2-ene-1,2,3-tricarboxylate <=> (2S,3R)-3-Hydroxybutane-1,2,3-tricarboxylate. (2S,3R)-3-Hydroxybutane-1,2,3-tricarboxylate <=> (Z)-But-2-ene-1,2,3-tricarboxylate + H2O (R04425, EC 4.2.1.99). Catalysed by aconitate hydratase A / 2-methylisocitrate dehydratase: acnA.
5) (2S,3R)-3-Hydroxybutane-1,2,3-tricarboxylate <=> Succinate. (2S,3R)-3-Hydroxybutane-1,2,3-tricarboxylate <=> Pyruvate + Succinate (R00409, EC 4.1.3.30). Catalysed by isocitrate/methylisocitrate lyase: aceA (BBK_2776); methylisocitrate lyase: prpB (BBK_5400).
6) Succinate <=> Fumarate. Reaction R02164 (sdhA, BBK_4436, BBK_5041, sdhC, sdhD), as in step 8 of module M00009.
7) Fumarate <=> (S)-Malate. Reaction R01082 (BBK_5592, fumC), as in step 9 of module M00009.
8) (S)-Malate <=> Oxaloacetate. Reaction R00342 (mdh), as in step 10 of module M00009.

## Glyoxylate cycle (module M00012, complete in this genome)
1) Acetyl-CoA + Oxaloacetate <=> Citrate. Reaction R00351 (gltA, BBK_616, BBK_5401), as in step 1 of module M00009.
2) Citrate => cis-Aconitate. Reaction R01325 (acnA), as in step 2 of module M00009.
3) cis-Aconitate => Isocitrate. Reaction R01900 (acnA), as in step 2 of module M00009.
4) Isocitrate => Glyoxylate. Isocitrate <=> Succinate + Glyoxylate (R00479, EC 4.1.3.1). Catalysed by isocitrate/methylisocitrate lyase: aceA.
5) Acetyl-CoA + Glyoxylate <=> (S)-Malate. (S)-Malate + CoA <=> Acetyl-CoA + H2O + Glyoxylate (R00472, EC 2.3.3.9). Catalysed by malate synthase: aceB (BBK_2772).
6) (S)-Malate <=> Oxaloacetate. Reaction R00342 (mdh), as in step 10 of module M00009.

## Entner-Doudoroff pathway, glucose-6P => glyceraldehyde-3P + pyruvate (module M00008, complete in this genome)
1) beta-D-Glucose 6-phosphate => D-Glucono-1,5-lactone 6-phosphate. Reaction R02736 (zwf), as in step 1 of module M00004.
2) D-Glucono-1,5-lactone 6-phosphate => 6-Phospho-D-gluconate. Reaction R02035 (BBK_2339, BBK_407), as in step 2 of module M00004.
3) 6-Phospho-D-gluconate => 2-Dehydro-3-deoxy-6-phospho-D-gluconate. 6-Phospho-D-gluconate <=> 2-Dehydro-3-deoxy-6-phospho-D-gluconate + H2O (R02036, EC 4.2.1.12). Catalysed by phosphogluconate dehydratase: edd (BBK_1990).
4) 2-Dehydro-3-deoxy-6-phospho-D-gluconate <=> D-Glyceraldehyde 3-phosphate + Pyruvate (R05605, EC 4.1.2.14). Catalysed by 2-dehydro-3-deoxyphosphogluconate aldolase / (4S)-4-hydroxy-2-oxoglutarate aldolase: eda (BBK_1991).

## Glycine cleavage system (module M00621, complete in this genome)
1) Glycine + Lipoylprotein <=> [Protein]-S8-aminomethyldihydrolipoyllysine + CO2 (R03425, EC 1.4.4.2). Catalysed by glycine cleavage system P protein (glycine dehydrogenase): gcvP (BBK_1501).
2) [Protein]-S8-aminomethyldihydrolipoyllysine + Tetrahydrofolate <=> Dihydrolipoylprotein + 5,10-Methylenetetrahydrofolate + Ammonia (R04125, EC 2.1.2.10). Catalysed by glycine cleavage system T protein (aminomethyltransferase): gcvT (BBK_1503).
3) Dihydrolipoylprotein => Lipoylprotein. Dihydrolipoylprotein + NAD+ <=> Lipoylprotein + NADH + H+ (R03815, EC 1.8.1.4). Catalysed by dihydrolipoyl dehydrogenase: lpdA.
4) From the substrate of step 2: Glycine + Tetrahydrofolate => Ammonia + 5,10-Methylenetetrahydrofolate. Glycine + Tetrahydrofolate + NAD+ <=> 5,10-Methylenetetrahydrofolate + Ammonia + CO2 + NADH + H+ (R01221, EC 1.4.1.27). Catalysed by glycine cleavage system P protein (glycine dehydrogenase): gcvP; dihydrolipoyl dehydrogenase: lpdA; glycine cleavage system T protein (aminomethyltransferase): gcvT; glycine cleavage system H protein: gcvH (BBK_1502).

## Serine biosynthesis, glycerate-3P => serine (module M00020, complete in this genome)
1) 3-Phospho-D-glycerate => 3-Phosphonooxypyruvate. 3-Phospho-D-glycerate + NAD+ <=> 3-Phosphonooxypyruvate + NADH + H+ (R01513, EC 1.1.1.95). Catalysed by D-3-phosphoglycerate dehydrogenase / 2-oxoglutarate reductase: BBK_1308, BBK_277.
2) 3-Phosphonooxypyruvate => O-Phospho-L-serine. O-Phospho-L-serine + 2-Oxoglutarate <=> 3-Phosphonooxypyruvate + L-Glutamate (R04173, EC 2.6.1.52). Catalysed by phosphoserine aminotransferase: serC (BBK_2427), serC (BBK_2741).
3) O-Phospho-L-serine => L-Serine. O-Phospho-L-serine + H2O <=> L-Serine + Orthophosphate (R00582, EC 3.1.3.3). Catalysed by phosphoserine phosphatase: serB (BBK_3041), BBK_5260.

## Cysteine biosynthesis, serine => cysteine (module M00021, complete in this genome)
1) L-Serine => O-Acetyl-L-serine. L-Serine + Acetyl-CoA <=> O-Acetyl-L-serine + CoA (R00586, EC 2.3.1.30). Catalysed by serine O-acetyltransferase: cysE (BBK_2710), BBK_5177, BBK_5750.
2) O-Acetyl-L-serine + Hydrogen sulfide => L-Cysteine. O-Acetyl-L-serine + Hydrogen sulfide <=> L-Cysteine + Acetate (R00897, EC 2.5.1.47). Catalysed by cysteine synthase: BBK_6094.

## Phosphate acetyltransferase-acetate kinase pathway, acetyl-CoA => acetate (module M00579, complete in this genome)
1) Acetyl-CoA <=> Acetyl phosphate. Acetyl-CoA + Orthophosphate <=> CoA + Acetyl phosphate (R00230, EC 2.3.1.8). Catalysed by phosphate acetyltransferase: BBK_4695.
2) Acetyl phosphate <=> Acetate. ATP + Acetate <=> ADP + Acetyl phosphate (R00315, EC 2.7.2.1). Catalysed by acetate kinase: ackA (BBK_4696).

## Reductive pentose phosphate cycle (Calvin cycle) (module M00165, partly present)
1) CO2 + D-Ribulose 1,5-bisphosphate => 3-Phospho-D-glycerate. Reaction R00024. No gene is listed for this step.
2) 3-Phospho-D-glycerate <=> 3-Phospho-D-glyceroyl phosphate. Reaction R01512 (BBK_711), as in step 7 of module M00001.
3) 3-Phospho-D-glyceroyl phosphate <=> D-Glyceraldehyde 3-phosphate. Reaction R01061 (gap), as in step 6 of module M00001.
4) D-Glyceraldehyde 3-phosphate <=> Glycerone phosphate. Reaction R01015 (tpiA), as in step 5 of module M00001.
5) D-Glyceraldehyde 3-phosphate + Glycerone phosphate <=> D-Fructose 1,6-bisphosphate. Reaction R01068 (fba), as in step 4 of module M00001.
6) D-Fructose 1,6-bisphosphate => D-Fructose 6-phosphate. D-Fructose 1,6-bisphosphate + H2O <=> D-Fructose 6-phosphate + Orthophosphate (R00762, EC 3.1.3.11). Catalysed by fructose-1,6-bisphosphatase I: BBK_2397.
7) D-Fructose 6-phosphate + D-Glyceraldehyde 3-phosphate <=> D-Erythrose 4-phosphate + D-Xylulose 5-phosphate. Reaction R01067 (tkt, BBK_2737, BBK_2738), as in step 8 of module M00004.
8) D-Erythrose 4-phosphate + Glycerone phosphate => Sedoheptulose 1,7-bisphosphate. Sedoheptulose 1,7-bisphosphate <=> Glycerone phosphate + D-Erythrose 4-phosphate (R01829, EC 4.1.2.13). Catalysed by fructose-bisphosphate aldolase, class II: fba.
9) From the product of step 7: D-Erythrose 4-phosphate + D-Fructose 6-phosphate <=> Sedoheptulose 7-phosphate + D-Glyceraldehyde 3-phosphate. Reaction R08575 (tal), as in step 7 of module M00004.
10) From the product of step 8: Sedoheptulose 1,7-bisphosphate => Sedoheptulose 7-phosphate. Reaction R01845. No gene is listed for this step.
11) Sedoheptulose 7-phosphate + D-Glyceraldehyde 3-phosphate <=> D-Ribose 5-phosphate + D-Xylulose 5-phosphate. Reaction R01641 (tkt, BBK_2737, BBK_2738), as in step 6 of module M00004.
12) D-Ribose 5-phosphate <=> D-Ribulose 5-phosphate. Reaction R01056 (rpiA, rpiB), as in step 5 of module M00004.
13) From the product of step 11: D-Xylulose 5-phosphate <=> D-Ribulose 5-phosphate. Reaction R01529 (rpe), as in step 4 of module M00004.
14) D-Ribulose 5-phosphate => D-Ribulose 1,5-bisphosphate. Reaction R01523. No gene is listed for this step.

## C4-dicarboxylic acid cycle, NADP - malic enzyme type (module M00172, partly present)
1) Phosphoenolpyruvate => Oxaloacetate. Orthophosphate + Oxaloacetate <=> H2O + Phosphoenolpyruvate + CO2 (R00345, EC 4.1.1.31). Catalysed by phosphoenolpyruvate carboxylase: BBK_503.
2) Oxaloacetate <=> (S)-Malate. Reaction R00343. No gene is listed for this step.
3) (S)-Malate <=> Pyruvate + CO2. (S)-Malate + NADP+ <=> Pyruvate + CO2 + NADPH + H+ (R00216, EC 1.1.1.40). Catalysed by malate dehydrogenase (oxaloacetate-decarboxylating)(NADP+): BBK_1619, BBK_1963.
4) Pyruvate => Phosphoenolpyruvate. Reaction R00206. No gene is listed for this step.

## Further reactions
  Acetyl-CoA => Malonyl-CoA. ATP + Acetyl-CoA + HCO3- <=> ADP + Orthophosphate + Malonyl-CoA (R00742, EC 6.4.1.2). Catalysed by acetyl-CoA carboxylase, biotin carboxylase subunit: accC (BBK_1938), accC (BBK_5390); acetyl-CoA carboxylase carboxyl transferase subunit alpha: accA (BBK_2717); acetyl-CoA carboxylase carboxyl transferase subunit beta: accD (BBK_4413); acetyl-CoA carboxylase biotin carboxyl carrier protein: accB (BBK_1939), BBK_5391.
  3-Hydroxypropionyl-CoA => Propenoyl-CoA. 3-Hydroxypropionyl-CoA <=> Propenoyl-CoA + H2O (R03045, EC 4.2.1.17). Catalysed by 3-hydroxyacyl-CoA dehydrogenase / enoyl-CoA hydratase / 3-hydroxybutyryl-CoA epimerase: BBK_1369.
  Crotonoyl-CoA <=> (S)-3-Hydroxybutanoyl-CoA. (S)-3-Hydroxybutanoyl-CoA <=> Crotonoyl-CoA + H2O (R03026, EC 4.2.1.17). Catalysed by 3-hydroxyacyl-CoA dehydrogenase / enoyl-CoA hydratase / 3-hydroxybutyryl-CoA epimerase: BBK_1369.
  (S)-3-Hydroxybutanoyl-CoA <=> Acetoacetyl-CoA. (S)-3-Hydroxybutanoyl-CoA + NAD+ <=> Acetoacetyl-CoA + NADH + H+ (R01975, EC 1.1.1.35). Catalysed by 3-hydroxyacyl-CoA dehydrogenase / enoyl-CoA hydratase / 3-hydroxybutyryl-CoA epimerase: BBK_1369; 3-hydroxyacyl-CoA dehydrogenase: BBK_1044, BBK_2919, BBK_836.
  Acetoacetyl-CoA <=> Acetyl-CoA. 2 Acetyl-CoA <=> CoA + Acetoacetyl-CoA (R00238, EC 2.3.1.9). Catalysed by acetyl-CoA C-acetyltransferase: BBK_1093, BBK_1370, BBK_2921, BBK_3032, BBK_3038.
  Pyruvate => Phosphoenolpyruvate. ATP + Pyruvate + H2O <=> AMP + Phosphoenolpyruvate + Orthophosphate (R00199, EC 2.7.9.2). Catalysed by pyruvate, water dikinase: ppsA (BBK_2824).
  Acetoacetyl-CoA <=> (R)-3-Hydroxybutanoyl-CoA. (R)-3-Hydroxybutanoyl-CoA + NADP+ <=> Acetoacetyl-CoA + NADPH + H+ (R01977, EC 1.1.1.36). Catalysed by acetoacetyl-CoA reductase: phbB-1 (BBK_3033), phbB-1 (BBK_4654).
  Hydrogen peroxide => Oxygen. 2 Hydrogen peroxide <=> Oxygen + 2 H2O (R00009, EC 1.11.1.6). Catalysed by catalase: BBK_1359, katE (BBK_4990), katB (BBK_6154).
  Glycine => L-Serine. 5,10-Methylenetetrahydrofolate + Glycine + H2O <=> Tetrahydrofolate + L-Serine (R00945, EC 2.1.2.1). Catalysed by glycine hydroxymethyltransferase: BBK_2174, glyA2 (BBK_3944).
  Acetate => Acetyl-CoA. ATP + Acetate + CoA <=> AMP + Diphosphate + Acetyl-CoA (R00235, EC 6.2.1.1). Catalysed by acetyl-CoA synthetase: BBK_138, BBK_3873, acs (BBK_5595).
  10-Formyltetrahydrofolate => 5,10-Methenyltetrahydrofolate. 5,10-Methenyltetrahydrofolate + H2O <=> 10-Formyltetrahydrofolate + H+ (R01655, EC 3.5.4.9). Catalysed by methylenetetrahydrofolate dehydrogenase (NADP+) / methenyltetrahydrofolate cyclohydrolase: BBK_2654.
  5,10-Methenyltetrahydrofolate => 5,10-Methylenetetrahydrofolate. 5,10-Methylenetetrahydrofolate + NADP+ <=> 5,10-Methenyltetrahydrofolate + NADPH (R01220, EC 1.5.1.5). Catalysed by methylenetetrahydrofolate dehydrogenase (NADP+) / methenyltetrahydrofolate cyclohydrolase: BBK_2654.
  5,10-Methylenetetrahydrofolate => 5-Methyltetrahydrofolate. 5-Methyltetrahydrofolate + NAD+ <=> 5,10-Methylenetetrahydrofolate + NADH + H+ (R07168, EC 1.5.1.54). Catalysed by methylenetetrahydrofolate reductase (NADH): metF (BBK_1577).
  3-Oxopropanoate => Acetyl-CoA. 3-Oxopropanoate + CoA + NAD+ <=> Acetyl-CoA + CO2 + NADH + H+ (R00705, EC 1.2.1.18, 1.2.1.27). Catalysed by malonate-semialdehyde dehydrogenase (acetylating) / methylmalonate-semialdehyde dehydrogenase: mmsA (BBK_1444), mmsA (BBK_3743), mmsA (BBK_3872).
  3-Oxopropanoate => Acetyl-CoA. 3-Oxopropanoate + CoA + NADP+ <=> Acetyl-CoA + CO2 + NADPH + H+ (R00706, EC 1.2.1.18). Catalysed by malonate-semialdehyde dehydrogenase (acetylating) / methylmalonate-semialdehyde dehydrogenase: mmsA.
  2-Dehydro-3-deoxy-D-gluconate => 2-Dehydro-3-deoxy-6-phospho-D-gluconate. ATP + 2-Dehydro-3-deoxy-D-gluconate <=> ADP + 2-Dehydro-3-deoxy-6-phospho-D-gluconate (R01541, EC 2.7.1.45). Catalysed by 2-dehydro-3-deoxygluconokinase: BBK_3037, BBK_3075.
  Glycerone => Glycerone phosphate. ATP + Glycerone <=> ADP + Glycerone phosphate (R01011, EC 2.7.1.29). Catalysed by triose/dihydroxyacetone kinase / FAD-AMP lyase (cyclizing): dak (BBK_3113).
  D-Ribose 5-phosphate <=> 5-Phospho-alpha-D-ribose 1-diphosphate. ATP + D-Ribose 5-phosphate <=> AMP + 5-Phospho-alpha-D-ribose 1-diphosphate (R01049, EC 2.7.6.1). Catalysed by ribose-phosphate pyrophosphokinase: prs (BBK_939).
  2-Oxoglutarate <=> L-Glutamate. L-Glutamate + NADP+ + H2O <=> 2-Oxoglutarate + Ammonia + NADPH + H+ (R00248, EC 1.4.1.3). Catalysed by glutamate dehydrogenase (NAD(P)+): BBK_1997.
  Pyruvate => Acetyl-CoA. Pyruvate + CoA + NAD+ <=> Acetyl-CoA + CO2 + NADH + H+ (R00209, EC 1.2.1.104). Catalysed by pyruvate dehydrogenase E1 component: aceE (BBK_2657), aceE (BBK_4430); dihydrolipoyl dehydrogenase: lpdA; pyruvate dehydrogenase E2 component (dihydrolipoyllysine-residue acetyltransferase): aceF (BBK_2658).
  Succinate semialdehyde <=> 4-Hydroxybutanoic acid. 4-Hydroxybutanoic acid + NAD+ <=> Succinate semialdehyde + NADH + H+ (R01644, EC 1.1.1.61). Catalysed by 4-hydroxybutyrate dehydrogenase: BBK_48.
  Crotonoyl-CoA => Butanoyl-CoA. Butanoyl-CoA + NAD+ <=> Crotonoyl-CoA + NADH + H+ (R01171, EC 1.3.1.44). Catalysed by enoyl-[acyl-carrier protein] reductase / trans-2-enoyl-CoA reductase (NAD+): BBK_66.
  2-Oxoglutarate => Succinyl-CoA. 2-Oxoglutarate + CoA + NAD+ <=> Succinyl-CoA + CO2 + NADH + H+ (R08549, EC 1.2.1.105). Catalysed by 2-oxoglutarate dehydrogenase E1 component: sucA; dihydrolipoyl dehydrogenase: lpdA; 2-oxoglutarate dehydrogenase E2 component (dihydrolipoamide succinyltransferase): sucB.
  alpha-D-Glucose 6-phosphate <=> beta-D-Fructose 6-phosphate (R02740, EC 5.3.1.9). Catalysed by glucose-6-phosphate isomerase: BBK_2908.
  L-Serine => Ammonia + Pyruvate. L-Serine <=> Pyruvate + Ammonia (R00220, EC 4.3.1.17, 4.3.1.19). Catalysed by L-serine dehydratase: BBK_1499, BBK_3979; threonine dehydratase: psdht (BBK_2865), ilvA (BBK_5825), ilvA (BBK_852).
  Ammonia => Carbamoyl phosphate. ATP + Ammonia + HCO3- <=> ADP + Carbamoyl phosphate + H2O (R00150, EC 2.7.2.2). Catalysed by carbamate kinase: arcC (BBK_3230).
  Formate => CO2. Formate + NAD+ <=> H+ + CO2 + NADH (R00519, EC 1.17.1.9). Catalysed by formate dehydrogenase major subunit: BBK_2416, BBK_4380, BBK_4381; formate dehydrogenase iron-sulfur subunit: BBK_2417, fdxH (BBK_4379); formate dehydrogenase subunit delta: BBK_2415; formate dehydrogenase subunit gamma: BBK_2418, BBK_4378.
  D-Gluconic acid => 6-Phospho-D-gluconate. ATP + D-Gluconic acid <=> ADP + 6-Phospho-D-gluconate (R01737, EC 2.7.1.12). Catalysed by gluconokinase: BBK_1993.
  Formaldehyde => Formate. S-Formylglutathione + H2O <=> Formate + Glutathione (R00527, EC 3.1.2.12). Catalysed by S-formylglutathione hydrolase: fghA (BBK_686).
  Formaldehyde => Formate. Formaldehyde + NAD+ + H2O <=> Formate + NADH + H+ (R00604, EC 1.2.1.46). Catalysed by glutathione-independent formaldehyde dehydrogenase: fdhA (BBK_3946).
  Formaldehyde => Formate. S-(Hydroxymethyl)glutathione + NAD+ <=> S-Formylglutathione + NADH + H+ (R06983, EC 1.1.1.284). Catalysed by S-(hydroxymethyl)glutathione dehydrogenase / alcohol dehydrogenase: BBK_687.
  D-Glucono-1,5-lactone => D-Gluconic acid. D-Glucono-1,5-lactone + H2O <=> D-Gluconic acid (R01519, EC 3.1.1.17). Catalysed by gluconolactonase: BBK_5174.

## Modules complete in this genome
  Serine biosynthesis, glycerate-3P => serine (M00020)
  Cysteine biosynthesis, serine => cysteine (M00021)
  Citrate cycle, first carbon oxidation, oxaloacetate => 2-oxoglutarate (M00010)
  Citrate cycle, second carbon oxidation, 2-oxoglutarate => oxaloacetate (M00011)
  Glyoxylate cycle (M00012)
  Glycolysis, core module involving three-carbon compounds (M00002)
  Pentose phosphate pathway (Pentose phosphate cycle) (M00004)
  PRPP biosynthesis, ribose-5P => PRPP (M00005)
  Pentose phosphate pathway, oxidative phase, glucose-6P => ribulose-5P (M00006)
  Glycolysis (Embden-Meyerhof pathway), glucose => pyruvate (M00001)
  Pentose phosphate pathway, non-oxidative phase, fructose-6P => ribose-5P (M00007)
  Entner-Doudoroff pathway, glucose-6P => glyceraldehyde-3P + pyruvate (M00008)
  Citrate cycle (TCA cycle, Krebs cycle) (M00009)
  Glycine cleavage system (M00621)
  Phosphate acetyltransferase-acetate kinase pathway, acetyl-CoA => acetate (M00579)
  CAM (Crassulacean acid metabolism), dark (M00168)
  Pyruvate oxidation, pyruvate => acetyl-CoA (M00307)
  Methylcitrate cycle (M00982)
